425941.89 (emmamglass/ProbioticsAndWomensHealth): Lipopolysaccharide biosynthesis
Organism: Hoylesella nanceiensis
13 reactions and 15 genes.
The model file names no subsystems; reactions are grouped by the subsystem or pathway that their identifiers have in BiGG, VMH, KEGG or MetaCyc, so a group may be only a fragment of its pathway.
Identifiers like pro:HMPREF0669_01443 are KEGG genes, often of other species, which seem to stand in for this genome's matching genes.

reaction | equation | compartment | EC | gene rule | PMID
Udp-2,3-Diacylglucosamine Pyrophosphatase | UDP-2,3-bis(3-hydroxytetradecanoyl)glucosamine + H2O → UMP + Lipid X + 2 H+ | cytosol | 3.6.1.54 | pro:HMPREF0669_01443 | -
Udp-2,3-Bis(3-Hydroxytetradecanoyl)Glucosamine:2,3-Bis-(3-Hydroxytetradecanoyl)-Alpha-D-Glucosaminyl-1-Phosphate 2,3-Bis(3-Hydroxytetradecanoyl)-Glucosaminyltransferase | UDP-2,3-bis(3-hydroxytetradecanoyl)glucosamine + Lipid X ⇌ Lipid A disaccharide + UDP | cytosol | 2.4.1.182 | pro:HMPREF0669_01226 or bacc:BRDCF_p905 | -
Lipid-A 4'-Kinase | ATP + Lipid A disaccharide ⇌ ADP + H+ + Lipid IV(A) | cytosol | 2.7.1.130 | pro:HMPREF0669_01604 | -
Cmp-3-Deoxy-D-Manno-Oct-2-Ulosonate:Lipid Iva 3-Deoxy-D-Manno-Oct-2-Ulosonate Transferase | Lipid IV(A) + CMP-KDO ⇌ KDO-lipid IV(A) + CMP + H+ | cytosol | 2.4.99.12 | pro:HMPREF0669_01435 | -
Cmp-3-Deoxy-D-Manno-Oct-2-Ulosonate:(Kdo)-Lipid Iva 3-Deoxy-D-Manno-Oct-2-Ulosonate Transferase | KDO-lipid IV(A) + CMP-KDO ⇌ kdo2-lipid iva + CMP + H+ | cytosol | 2.4.99.13 | pro:HMPREF0669_01435 | -
LAUROYLACYLTRAN-RXN | kdo2-lipid iva + Dodecanoyl-ACP ⇌ Lauroyl-KDO2-lipid IV(A) + ACP | cytosol | 2.3.1.-, 2.3.1.241 | pro:HMPREF0669_00911 | -
Endotoxin Synthesis (myristoyl transferase) | kdo2-lipid a + ACP ⇌ Lauroyl-KDO2-lipid IV(A) + Myristoyl-ACP | cytosol | 2.3.1.- | btrh:F543_17070 | -
(R)-3-Hydroxytetradecanoly-[Acyl-Carrier-Protein]:Udp-N-Acetyl-Glucosamine 3-O-(3-Hydroxytetradecanoyl)Transferase | UDP-N-acetylglucosamine + H+ + HMA ⇌ UDP-3-O-(beta-hydroxymyristoyl)-N-acetylglucosamine + ACP | cytosol | 2.3.1.129 | pro:HMPREF0669_00055 or pro:HMPREF0669_00492 | -
LpxC deacetylase | UDP-3-O-(beta-hydroxymyristoyl)-N-acetylglucosamine + H2O ⇌ UDP-3-O-(beta-hydroxymyristoyl)-D-glucosamine + Acetate | cytosol | 3.5.1.108 | pro:HMPREF0669_00493 | -
(3R)-3-Hydroxymyristoyl-[Acyl-Carrier Protein]:Udp-3-O-[(3R)-3-Hydroxymyristoyl]-Alpha-D-Glucosamine N-Acetyltransferase | UDP-2,3-bis(3-hydroxytetradecanoyl)glucosamine + ACP ⇌ UDP-3-O-(beta-hydroxymyristoyl)-D-glucosamine + HMA | cytosol | 2.3.1.191 | pro:HMPREF0669_00494 | -
2-Dehydro-3-deoxy-D-octonate-8-phosphate | H2O + Phosphoenolpyruvate + D-Arabinose5-phosphate → Phosphate + 3-Deoxy-D-manno-octulosonate8-phosphate | cytosol | 2.5.1.55, 4.1.2.16 | pro:HMPREF0669_00437 | -
3-Deoxy-Manno-Octulosonate-8-Phosphatase | 3-Deoxy-D-manno-octulosonate8-phosphate + H2O → KDO + Phosphate | cytosol | 3.1.3.45 | pro:HMPREF0669_00482 | -
CTP:3-deoxy-D-manno-octulosonate cytidylyltransferase | CTP + KDO → CMP-KDO + PPi + H+ | cytosol | 2.7.7.38 | lyj:FKV23_08795 or pro:HMPREF0669_00591 | -